One subsystem of AGORA2 Escherichia coli H494, a genome-scale metabolic model of Escherichia coli H494, version 2.01: 6 reactions and 8 genes.

1. Carnityl-CoA dehydratse, EC 4.2.1.149
   L-Carnitinyl-CoA <-> crotonobetainyl-CoA + H2O  (cytosol)
   Genes: ESQG_RS17280 or WP_000004397.1
   MetaNetX MNXR20191

2. 2,3-dihydroxybenzoate adenylate synthase, EC 2.7.7.58
   2,3-Dihydroxybenzoate + ATP + H+ -> (2,3-Dihydroxybenzoyl)adenylate + Diphosphate  (cytosol)
   Genes: ESQG_RS07025
   MetaNetX MNXR1543

3. Protein arginine iminohydrolase
   L-Arginyl-Protein + H2O + H+ <-> Ammonium + Protein L-citrulline  (cytosol)
   Genes: ESQG_RS07440

4. NADPH protein-disulfide oxidoreductase
   NADP+ + Protein dithiol <-> H+ + NADPH + Protein disulfide  (cytosol)
   Genes: ESQG_RS15910
   MetaNetX MNXR7442

5. triphosphoribosyl-dephospho-CoA synthase
   ATP + Dephospho-CoA + H+ <-> Adenine + 2-(5-triphosphoribosyl)-3-dephospho-CoA  (cytosol)
   Genes: ESQG_RS23360 or WP_001295473.1

6. Peptide-methionine thioredoxin-disulfide S-oxidoreductase
   H2O + Peptide-L-methionine + Oxidized thioredoxin <-> Peptide-L-methionine (R)-S-oxide + Reduced thioredoxin  (cytosol)
   Genes: ESQG_RS19735
   MetaNetX MNXR85179

Subsystem: Others